Styrene degradation - Corynebacterium glutamicum ATCC 21831
KEGG pathway cgj00643
Organism: Corynebacterium glutamicum ATCC 21831 (Prokaryotes > Bacteria > Actinomycetota > Corynebacterium)
Genes are placed on KEGG's reference pathway by orthology. The organism may not use every step.
Class: Metabolism > Xenobiotics biodegradation and metabolism

[Reactions]
- 3-Vinylcatechol => 2-Hydroxy-6-oxoocta-2,4,7-trienoate. 3-Vinylcatechol + Oxygen <=> 2-Hydroxy-6-oxoocta-2,4,7-trienoate (R05404, EC 1.13.11.2). Catalysed by catechol 2,3-dioxygenase: AR0_09850.
